Pathway: Pyrimidine metabolism - Brucella suis ATCC 23445
KEGG pathway bmt00240
Organism: Brucella suis ATCC 23445 (Prokaryotes > Bacteria > Alphaproteobacteria > Brucella)
Projected from a reference pathway through KEGG orthologs, so not all of it need apply to this organism.
Class: Metabolism > Nucleotide metabolism

Pyrimidine degradation, uracil => beta-alanine, thymine => 3-aminoisobutanoate (module M00046, complete in this genome)
(1) Uracil <=> 5,6-Dihydrouracil. 5,6-Dihydrouracil + NAD+ <=> Uracil + NADH + H+ (R00977, EC 1.3.1.1). Catalysed by dihydropyrimidine dehydrogenase (NAD+) subunit PreT: BSUIS_A0307; dihydropyrimidine dehydrogenase (NAD+) subunit PreA: BSUIS_A0306.
(2) 5,6-Dihydrouracil <=> 3-Ureidopropionate. 5,6-Dihydrouracil + H2O <=> 3-Ureidopropionate (R02269, EC 3.5.2.2). Catalysed by dihydropyrimidinase: hydA (BSUIS_A0302).
(3) 3-Ureidopropionate => beta-Alanine. 3-Ureidopropionate + H2O <=> beta-Alanine + CO2 + Ammonia (R00905, EC 3.5.1.6). Catalysed by beta-ureidopropionase / N-carbamoyl-L-amino-acid hydrolase: BSUIS_A0303.
(4) New starting compound: Thymine <=> (R)-5,6-Dihydrothymine. (R)-5,6-Dihydrothymine + NAD+ <=> Thymine + NADH + H+ (R11026, EC 1.3.1.1). Catalysed by dihydropyrimidine dehydrogenase (NAD+) subunit PreT: BSUIS_A0307; dihydropyrimidine dehydrogenase (NAD+) subunit PreA: BSUIS_A0306.
(5) (R)-5,6-Dihydrothymine <=> (R)-3-Ureidoisobutyrate. (R)-5,6-Dihydrothymine + H2O <=> (R)-3-Ureidoisobutyrate (R03055, EC 3.5.2.2). Catalysed by dihydropyrimidinase: hydA.
(6) (R)-3-Ureidoisobutyrate => (R)-3-Amino-2-methylpropanoate. (R)-3-Ureidoisobutyrate + H2O <=> (R)-3-Amino-2-methylpropanoate + CO2 + Ammonia (R04666, EC 3.5.1.6). Catalysed by beta-ureidopropionase / N-carbamoyl-L-amino-acid hydrolase: BSUIS_A0303.

Pyrimidine deoxyribonucleotide biosynthesis, UDP => dTTP (module M00938, complete in this genome)
(1) UDP => dUDP. dUDP + Thioredoxin disulfide + H2O <=> Thioredoxin + UDP (R02018, EC 1.17.4.1). Catalysed by ribonucleoside-diphosphate reductase alpha chain: BSUIS_B0322, BSUIS_A1086; ribonucleoside-diphosphate reductase beta chain: BSUIS_B0323.
(2) dUDP <=> dUTP. ATP + dUDP <=> ADP + dUTP (R02331, EC 2.7.4.6). Catalysed by nucleoside-diphosphate kinase: ndk (BSUIS_A0722).
(3) dUTP => dUMP. dUTP + H2O <=> dUMP + Diphosphate (R02100, EC 3.6.1.23). Catalysed by dUTP diphosphatase: dut (BSUIS_B1150).
(4) dUMP => dTMP. dUMP + 5,10-Methylenetetrahydrofolate <=> Dihydrofolate + dTMP (R02101, EC 2.1.1.45). Catalysed by thymidylate synthase: thyA (BSUIS_A1450).
(5) dTMP => dTDP. ATP + dTMP <=> ADP + dTDP (R02094, EC 2.7.4.9). Catalysed by dTMP kinase: tmk (BSUIS_A1036).
(6) dTDP <=> dTTP. ATP + dTDP <=> ADP + dTTP (R02093, EC 2.7.4.6). Catalysed by nucleoside-diphosphate kinase: ndk.

Pyrimidine ribonucleotide biosynthesis, UMP => UDP/UTP,CDP/CTP (module M00052, complete in this genome)
(1) UMP <=> UDP. ATP + UMP <=> ADP + UDP (R00158, EC 2.7.4.22). Catalysed by uridylate kinase: pyrH (BSUIS_A1207).
(2) UDP <=> UTP. ATP + UDP <=> ADP + UTP (R00156, EC 2.7.4.6). Catalysed by nucleoside-diphosphate kinase: ndk.
(3) UTP => CTP. ATP + UTP + Ammonia <=> ADP + Orthophosphate + CTP (R00571, EC 6.3.4.2). Catalysed by CTP synthase: pyrG (BSUIS_A1183). Alternatively: ATP + UTP + L-Glutamine + H2O <=> ADP + Orthophosphate + CTP + L-Glutamate (R00573, EC 6.3.4.2). Catalysed by CTP synthase: pyrG.
(4) CTP <=> CDP. ATP + CDP <=> ADP + CTP (R00570, EC 2.7.4.6). Catalysed by nucleoside-diphosphate kinase: ndk.

Deoxyribonucleotide biosynthesis, ADP/GDP/CDP/UDP => dATP/dGTP/dCTP/dUTP (module M00053, complete in this genome)
(1) ADP => dADP. dADP + Thioredoxin disulfide + H2O <=> Thioredoxin + ADP (R02017, EC 1.17.4.1). Catalysed by ribonucleoside-diphosphate reductase alpha chain: BSUIS_B0322, BSUIS_A1086; ribonucleoside-diphosphate reductase beta chain: BSUIS_B0323.
(2) dADP => dATP. ATP + dADP <=> ADP + dATP (R01137, EC 2.7.4.6). Catalysed by nucleoside-diphosphate kinase: ndk.
(3) New starting compound: GDP => dGDP. dGDP + Thioredoxin disulfide + H2O <=> GDP + Thioredoxin (R02019, EC 1.17.4.1). Catalysed by ribonucleoside-diphosphate reductase alpha chain: BSUIS_B0322, BSUIS_A1086; ribonucleoside-diphosphate reductase beta chain: BSUIS_B0323.
(4) dGDP => dGTP. ATP + dGDP <=> ADP + dGTP (R01857, EC 2.7.4.6). Catalysed by nucleoside-diphosphate kinase: ndk.
(5) New starting compound: CDP => dCDP. dCDP + Thioredoxin disulfide + H2O <=> Thioredoxin + CDP (R02024, EC 1.17.4.1). Catalysed by ribonucleoside-diphosphate reductase alpha chain: BSUIS_B0322, BSUIS_A1086; ribonucleoside-diphosphate reductase beta chain: BSUIS_B0323.
(6) dCDP <=> dCTP. ATP + dCDP <=> ADP + dCTP (R02326, EC 2.7.4.6). Catalysed by nucleoside-diphosphate kinase: ndk.
(7) New starting compound: UDP => dUDP. Reaction R02018 (BSUIS_B0322, BSUIS_A1086, BSUIS_B0323), as in step 1 of module M00938.
(8) dUDP <=> dUTP. Reaction R02331 (ndk), as in step 2 of module M00938.

De novo pyrimidine biosynthesis, glutamine (+ PRPP) => UMP (module M00051, partly present)
(1) L-Glutamine => Carbamoyl phosphate. 2 ATP + L-Glutamine + HCO3- + H2O <=> 2 ADP + Orthophosphate + L-Glutamate + Carbamoyl phosphate (R00575, EC 6.3.5.5). Catalysed by carbamoyl-phosphate synthase large subunit: carB (BSUIS_A1545); carbamoyl-phosphate synthase small subunit: carA (BSUIS_A1539).
(2) Carbamoyl phosphate => N-Carbamoyl-L-aspartate. Carbamoyl phosphate + L-Aspartate <=> Orthophosphate + N-Carbamoyl-L-aspartate (R01397, EC 2.1.3.2). Catalysed by aspartate carbamoyltransferase catalytic subunit: pyrB (BSUIS_B0596).
(3) N-Carbamoyl-L-aspartate <=> (S)-Dihydroorotate. (S)-Dihydroorotate + H2O <=> N-Carbamoyl-L-aspartate (R01993, EC 3.5.2.3). Catalysed by dihydroorotase: pyrC (BSUIS_B0597), pyrC (BSUIS_A0696).
(4) (S)-Dihydroorotate <=> Orotate. (S)-Dihydroorotate + Quinone <=> Orotate + Hydroquinone (R01868, EC 1.3.5.2). Catalysed by dihydroorotate dehydrogenase: pyrD (BSUIS_A0339).
(5) Orotate + 5-Phospho-alpha-D-ribose 1-diphosphate <=> Orotidine 5'-phosphate. Orotidine 5'-phosphate + Diphosphate <=> Orotate + 5-Phospho-alpha-D-ribose 1-diphosphate (R01870, EC 2.4.2.10). Catalysed by orotate phosphoribosyltransferase: pyrE (BSUIS_A0681).
(6) Orotidine 5'-phosphate => UMP. Orotidine 5'-phosphate <=> UMP + CO2 (R00965, EC 4.1.1.23). Catalysed by orotidine-5'-phosphate decarboxylase: pyrF (BSUIS_A1968).

Further reactions
  Uracil => UMP. UMP + Diphosphate <=> Uracil + 5-Phospho-alpha-D-ribose 1-diphosphate (R00966, EC 2.4.2.9). Catalysed by uracil phosphoribosyltransferase: upp (BSUIS_B1062).
  UMP => Uridine. UMP + H2O <=> Uridine + Orthophosphate (R00963, EC 3.1.3.5). Catalysed by 5'/3'-nucleotidase: surE (BSUIS_A0924).
  dUMP => dUDP. ATP + dUMP <=> ADP + dUDP (R02098, EC 2.7.4.9). Catalysed by dTMP kinase: tmk.
  dUMP => Deoxyuridine. dUMP + H2O <=> Deoxyuridine + Orthophosphate (R02102, EC 3.1.3.5, 3.1.3.89). Catalysed by 5'/3'-nucleotidase: surE; 5'-nucleotidase: BSUIS_A0694.
  dTMP => Thymidine. dTMP + H2O <=> Thymidine + Orthophosphate (R01569, EC 3.1.3.5, 3.1.3.89). Catalysed by 5'/3'-nucleotidase: surE; 5'-nucleotidase: BSUIS_A0694.
  dTTP => dTMP. dTTP + H2O <=> dTMP + Diphosphate (R11323, EC 3.6.1.-). Catalysed by nucleoside triphosphate pyrophosphatase: maf (BSUIS_A1909), maf (BSUIS_A0271).
  UTP => UMP. UTP + H2O <=> UMP + Diphosphate (R00662, EC 3.6.1.-). Catalysed by nucleoside triphosphate pyrophosphatase: maf.
  CTP => CMP. CTP + H2O <=> CMP + Diphosphate (R00515, EC 3.6.1.-). Catalysed by nucleoside triphosphate pyrophosphatase: maf.
  CMP => Cytidine. CMP + H2O <=> Cytidine + Orthophosphate (R00511, EC 3.1.3.5). Catalysed by 5'/3'-nucleotidase: surE.
  CMP <=> CDP. ATP + CMP <=> ADP + CDP (R00512, EC 2.7.4.25). Catalysed by CMP/dCMP kinase: cmk (BSUIS_A0028).
  dCMP => Deoxycytidine. dCMP + H2O <=> Deoxycytidine + Orthophosphate (R01664, EC 3.1.3.5, 3.1.3.89). Catalysed by 5'/3'-nucleotidase: surE; 5'-nucleotidase: BSUIS_A0694.
  dCMP <=> dCDP. ATP + dCMP <=> ADP + dCDP (R01665, EC 2.7.4.25). Catalysed by CMP/dCMP kinase: cmk.
  2'-Deoxy-5-hydroxymethylcytidine-5'-diphosphate => 2'-Deoxy-5-hydroxymethylcytidine-5'-triphosphate. 2'-Deoxy-5-hydroxymethylcytidine-5'-diphosphate + ATP <=> 2'-Deoxy-5-hydroxymethylcytidine-5'-triphosphate + ADP (R00139, EC 2.7.4.6). Catalysed by nucleoside-diphosphate kinase: ndk.
  dCTP => dUTP. dCTP + H2O <=> dUTP + Ammonia (R02325, EC 3.5.4.13). Catalysed by dCTP deaminase: BSUIS_A0334.
  2',3'-Cyclic UMP => 3'-UMP. 2',3'-Cyclic UMP + H2O <=> 3'-UMP (R03538, EC 3.1.4.16). Catalysed by 2',3'-cyclic-nucleotide 2'-phosphodiesterase: BSUIS_B1197.
  3'-UMP => Uridine. 3'-UMP + H2O <=> Uridine + Orthophosphate (R01877, EC 3.1.3.6). Catalysed by 5'/3'-nucleotidase: surE.
  2',3'-Cyclic CMP => 3'-CMP. 2',3'-Cyclic CMP + H2O <=> 3'-CMP (R03929, EC 3.1.4.16). Catalysed by 2',3'-cyclic-nucleotide 2'-phosphodiesterase: BSUIS_B1197.
  3'-CMP => Cytidine. 3'-CMP + H2O <=> Cytidine + Orthophosphate (R02370, EC 3.1.3.6). Catalysed by 5'/3'-nucleotidase: surE.

Modules complete in this genome
  Pyrimidine degradation, uracil => beta-alanine, thymine => 3-aminoisobutanoate (M00046)
  Pyrimidine ribonucleotide biosynthesis, UMP => UDP/UTP,CDP/CTP (M00052)
  Deoxyribonucleotide biosynthesis, ADP/GDP/CDP/UDP => dATP/dGTP/dCTP/dUTP (M00053)
  Pyrimidine deoxyribonucleotide biosynthesis, UDP => dTTP (M00938)
